One subsystem of Generated by homology with MetaCyc database (JunGeng/Microbiota-D3), a genome-scale metabolic model of Pseudoflavonifractor capillosus ATCC 29799: 5 reactions and 4 genes.

- IMP + H2O ⇌ 5-formamido-1-(5-phospho-D-ribosyl)-imidazole-4-carboxamide in the system. inosine monophosphate cyclohydrolase;IMP cyclohydrolase (EC 3.5.4.10), encoded by WP_006574624.1. Rhea 18448; KEGG R01127.
- 5-amino-1-(5-phospho-D-ribosyl)imidazole-4-carboxamide + FORMYL-THF-GLU-N ⇌ 5-formamido-1-(5-phospho-D-ribosyl)-imidazole-4-carboxamide + H4PteGlun in the system. phosphoribosylaminoimidazolecarboxamide formyltransferase;AICAR transformylase;aminoimidazole carboxamide ribonucleotide formyltransferase (EC 2.1.2.3), encoded by WP_006574624.1. Rhea 22195; KEGG R04560.
- 5-amino-1-(5-phospho-D-ribosyl)imidazole-4-carboxylate + 2 H+ ⇌ 5-amino-1-(5-phospho-beta-D-ribosyl)imidazole + CO2 in the system. phosphoribosylaminoimidazole carboxylase (EC 4.1.1.21), encoded by WP_040647732.1. Rhea 10794; KEGG R04209.
- ATP + L-aspartate + 5-amino-1-(5-phospho-D-ribosyl)imidazole-4-carboxylate → ADP + 5'-phosphoribosyl-4-(N-succinocarboxamide)-5-aminoimidazole + H+ + phosphate in the system. phosphoribosylaminoimidazole-succinocarboxamide synthase;phosphoribosylamidoimidazole-succinocarboxamide synthetase (EC 6.3.2.6), encoded by WP_006574619.1. Rhea 22628; KEGG R04591.
- 5'-phosphoribosyl-4-(N-succinocarboxamide)-5-aminoimidazole ⇌ 5-amino-1-(5-phospho-D-ribosyl)imidazole-4-carboxamide + fumarate in the system. adenylosuccinate lyase;SAICAR lyase;5'-phosphoribosyl-4-(N-succinocarboxamide)-5-aminoimidazole lyase (EC 4.3.2.2), encoded by WP_006572532.1. Rhea 23923; KEGG R04559.

Subsystem: inosine-5'-phosphate biosynthesis II